Toluene degradation in Arcanobacterium haemolyticum (strain ATCC 9345 / DSM 20595 / NBRC 15585 / NCTC 8452 / 11018)
Subsystem of Path2Models BMID000000141523, a genome-scale metabolic model of Arcanobacterium haemolyticum (strain ATCC 9345 / DSM 20595 / NBRC 15585 / NCTC 8452 / 11018). It holds 1 reaction and 1 gene.
The model assigns no subsystems; reactions are grouped by the KEGG pathway of their KEGG reaction, so a group may be only a fragment of its pathway. Arrows are two-way because the pipeline did not curate directions.

1. toluene,NADH:oxygen oxidoreductase (1,2-hydroxylating), EC 1.14.12.11
   H(+) + NADH(2-) + dioxygen + toluene <-> toluene-cis-1,2-dihydrodiol + NAD(+)  (intracellular)
   Genes: Arch_0935
   KEGG R03559